394958.0 (lanl/friendlyNets): Exchange and demand reactions
Organism: Clostridium taeniosporum
92 reactions.

Boundary reactions, extracellular space, both ways: Galactose; L-methionine R-oxide; Pb; PPi; H+; Salicin; L-Proline; Na+; Cd2+; Cbl; L-Lysine; Cadaverine; GLUM; D-Fructose; Glycerol-3-phosphate; L-Glutamate; Ca2+; Cu2+; D-Mannitol; chromate; NH3; L-Arginine; Ornithine; Maltose; Glycerol; Phosphate; L-Methionine; Zn2+; Deoxycytidine; Sucrose; Dulcose; Spermidine; D-Methionine; L-Aspartate; N-Acetyl-D-glucosamine; L-Alanine; Butyro-betaine; Gly-Cys; Ursin; Putrescine; XAN; Riboflavin; Amylotriose; Sorbitol; Vitamin B12r; D-Alanine; D-Mannose; Fe2+; BET; L-Tryptophan; Co2+; ARSENOBETAINE; L-Methionine S-oxide; Hg2+; D-Glucose; TRHL; D-Ribose; HYXN; crotonobetaine; Mg; Sulfate; Maltohexaose; BIOT; L-Ascorbate; Vitamin B12; Uracil; L-Glutamine; K+; CELB; Calomide; H2O; fe3; O2; CO2.
Boundary reactions, cytosol, leaves the system: Biomass; glycogen(n-1); S-Adenosyl-4-methylthio-2-oxobutanoate.
Boundary reactions, extracellular space, enters the system: NADP; Thiamin; Mn2+; Folate; Nicotinamide ribonucleotide; CoA; Ala-Leu; Ala-His; 8-Amino-7-oxononanoate; Heme; Cl-; L-Isoleucine; L-Valine; 1,2-Diacyl-sn-glycerol dioctadecanoyl.
Boundary reactions, extracellular space, leaves the system: 7-8-Diaminononanoate.